One subsystem of SRR9220605.asm1 (Gibbons-Lab/2021_microbiome_course_data), a genome-scale metabolic model of an organism or community that the file does not name: 4 reactions and 3 genes.
The model file names no subsystems; reactions are grouped by the subsystem or pathway that their identifiers have in BiGG, VMH, KEGG or MetaCyc, so a group may be only a fragment of its pathway.

1. Dehydrogluconokinase, EC 2.7.1.13
   2-Dehydro-D-gluconate + ATP + 2 H+ → 6-Phospho-2-dehydro-D-gluconate + ADP  (cytosol)
   Genes: k141_393_17
   Rhea 10788, 10789; KEGG R02658; MetaNetX MNXR94789

2. Phosphogluconate 2 dehydrogenase, EC 1.1.1.43
   6-Phospho-2-dehydro-D-gluconate + NADPH ⇌ 6-Phospho-D-gluconate + 2 H+ + NADP+  (cytosol)
   Genes: k141_393_19
   Rhea 16817, 16818; KEGG R02034; MetaNetX MNXR102540

3. Gluconate 2 dehydrogenase  periplasm
   D-Gluconate [periplasm] + Ubiquinone-8 [cytosol] ⇌ 2-Dehydro-D-gluconate [periplasm] + Ubiquinol-8 [cytosol]

4. PDH2
   CoA + FMN C17H19N4O9P + H+ + Pyruvate → Acetyl-CoA + CO2 + Reduced FMN  (cytosol)
   Genes: k141_132_20
   Rhea 44140, 44141; MetaNetX MNXR102426

Subsystem: Glycolysis